# Fatty acid metabolism - Streptomyces calvus
KEGG pathway sast01212
Organism: Streptomyces calvus (Prokaryotes > Bacteria > Actinomycetota > Streptomyces)
Projected from a reference pathway through KEGG orthologs, so not all of it need apply to this organism.
Class: Pathway map

beta-Oxidation (module M00087, complete in this genome):
(1) Palmitoyl-CoA => trans-Hexadec-2-enoyl-CoA. Palmitoyl-CoA + FAD <=> trans-Hexadec-2-enoyl-CoA + FADH2 (R01279, EC 1.3.3.6, 1.3.8.7, 1.3.8.8). Catalysed by acyl-CoA oxidase: CD934_18120; acyl-CoA dehydrogenase: CD934_27240; long-chain-acyl-CoA dehydrogenase: CD934_21375.
(2) trans-Hexadec-2-enoyl-CoA <=> (S)-3-Hydroxyhexadecanoyl-CoA. (S)-3-Hydroxyhexadecanoyl-CoA <=> trans-Hexadec-2-enoyl-CoA + H2O (R04738, EC 4.2.1.17). Catalysed by enoyl-CoA hydratase: CD934_09765; 3-hydroxyacyl-CoA dehydrogenase / enoyl-CoA hydratase / 3-hydroxybutyryl-CoA epimerase: CD934_03405.
(3) (S)-3-Hydroxyhexadecanoyl-CoA <=> 3-Oxopalmitoyl-CoA. (S)-3-Hydroxyhexadecanoyl-CoA + NAD+ <=> 3-Oxopalmitoyl-CoA + NADH + H+ (R04737, EC 1.1.1.35). Catalysed by 3-hydroxyacyl-CoA dehydrogenase / enoyl-CoA hydratase / 3-hydroxybutyryl-CoA epimerase: CD934_03405.
(4) 3-Oxopalmitoyl-CoA <=> Tetradecanoyl-CoA + Acetyl-CoA. Tetradecanoyl-CoA + Acetyl-CoA <=> CoA + 3-Oxopalmitoyl-CoA (R03991, EC 2.3.1.16). Catalysed by acetyl-CoA acyltransferase: CD934_06450, CD934_29160.
(5) Tetradecanoyl-CoA => trans-Tetradec-2-enoyl-CoA. Tetradecanoyl-CoA + FAD <=> trans-Tetradec-2-enoyl-CoA + FADH2 (R03990, EC 1.3.3.6, 1.3.8.7, 1.3.8.8). Catalysed by acyl-CoA oxidase: CD934_18120; acyl-CoA dehydrogenase: CD934_27240; long-chain-acyl-CoA dehydrogenase: CD934_21375.
(6) trans-Tetradec-2-enoyl-CoA <=> (S)-3-Hydroxytetradecanoyl-CoA. (S)-3-Hydroxytetradecanoyl-CoA <=> trans-Tetradec-2-enoyl-CoA + H2O (R04740, EC 4.2.1.17). Catalysed by enoyl-CoA hydratase: CD934_09765; 3-hydroxyacyl-CoA dehydrogenase / enoyl-CoA hydratase / 3-hydroxybutyryl-CoA epimerase: CD934_03405.
(7) (S)-3-Hydroxytetradecanoyl-CoA <=> 3-Oxotetradecanoyl-CoA. (S)-3-Hydroxytetradecanoyl-CoA + NAD+ <=> 3-Oxotetradecanoyl-CoA + NADH (R04739, EC 1.1.1.35). Catalysed by 3-hydroxyacyl-CoA dehydrogenase / enoyl-CoA hydratase / 3-hydroxybutyryl-CoA epimerase: CD934_03405.
(8) 3-Oxotetradecanoyl-CoA <=> Lauroyl-CoA + Acetyl-CoA. Lauroyl-CoA + Acetyl-CoA <=> CoA + 3-Oxotetradecanoyl-CoA (R03858, EC 2.3.1.16). Catalysed by acetyl-CoA acyltransferase: CD934_06450, CD934_29160.
(9) Lauroyl-CoA => 2-trans-Dodecenoyl-CoA. Lauroyl-CoA + FAD <=> 2-trans-Dodecenoyl-CoA + FADH2 (R03857, EC 1.3.3.6, 1.3.8.7, 1.3.8.8). Catalysed by acyl-CoA oxidase: CD934_18120; acyl-CoA dehydrogenase: CD934_27240; long-chain-acyl-CoA dehydrogenase: CD934_21375.
(10) 2-trans-Dodecenoyl-CoA <=> (S)-3-Hydroxydodecanoyl-CoA. (S)-3-Hydroxydodecanoyl-CoA <=> 2-trans-Dodecenoyl-CoA + H2O (R04170, EC 4.2.1.17). Catalysed by enoyl-CoA hydratase: CD934_09765; 3-hydroxyacyl-CoA dehydrogenase / enoyl-CoA hydratase / 3-hydroxybutyryl-CoA epimerase: CD934_03405.
(11) (S)-3-Hydroxydodecanoyl-CoA <=> 3-Oxododecanoyl-CoA. (S)-3-Hydroxydodecanoyl-CoA + NAD+ <=> 3-Oxododecanoyl-CoA + NADH + H+ (R04741, EC 1.1.1.35). Catalysed by 3-hydroxyacyl-CoA dehydrogenase / enoyl-CoA hydratase / 3-hydroxybutyryl-CoA epimerase: CD934_03405.
(12) 3-Oxododecanoyl-CoA <=> Decanoyl-CoA + Acetyl-CoA. Decanoyl-CoA + Acetyl-CoA <=> CoA + 3-Oxododecanoyl-CoA (R04742, EC 2.3.1.16). Catalysed by acetyl-CoA acyltransferase: CD934_06450, CD934_29160.
(13) Decanoyl-CoA => trans-Dec-2-enoyl-CoA. Decanoyl-CoA + FAD <=> trans-Dec-2-enoyl-CoA + FADH2 (R04754, EC 1.3.3.6, 1.3.8.7, 1.3.8.8). Catalysed by acyl-CoA oxidase: CD934_18120; acyl-CoA dehydrogenase: CD934_27240; long-chain-acyl-CoA dehydrogenase: CD934_21375.
(14) trans-Dec-2-enoyl-CoA <=> (S)-Hydroxydecanoyl-CoA. (S)-Hydroxydecanoyl-CoA <=> trans-Dec-2-enoyl-CoA + H2O (R04744, EC 4.2.1.17). Catalysed by enoyl-CoA hydratase: CD934_09765; 3-hydroxyacyl-CoA dehydrogenase / enoyl-CoA hydratase / 3-hydroxybutyryl-CoA epimerase: CD934_03405.
(15) (S)-Hydroxydecanoyl-CoA <=> 3-Oxodecanoyl-CoA. Reaction R04743. No gene is listed for this step.
(16) 3-Oxodecanoyl-CoA <=> Octanoyl-CoA + Acetyl-CoA. Octanoyl-CoA + Acetyl-CoA <=> CoA + 3-Oxodecanoyl-CoA (R03778, EC 2.3.1.16). Catalysed by acetyl-CoA acyltransferase: CD934_06450, CD934_29160.
(17) Octanoyl-CoA => trans-Oct-2-enoyl-CoA. Octanoyl-CoA + FAD <=> trans-Oct-2-enoyl-CoA + FADH2 (R03777, EC 1.3.3.6, 1.3.8.7, 1.3.8.8). Catalysed by acyl-CoA oxidase: CD934_18120; acyl-CoA dehydrogenase: CD934_27240; long-chain-acyl-CoA dehydrogenase: CD934_21375.
(18) trans-Oct-2-enoyl-CoA <=> (S)-3-Hydroxyoctanoyl-CoA. (S)-3-Hydroxyoctanoyl-CoA <=> trans-Oct-2-enoyl-CoA + H2O (R04746, EC 4.2.1.17). Catalysed by enoyl-CoA hydratase: CD934_09765; 3-hydroxyacyl-CoA dehydrogenase / enoyl-CoA hydratase / 3-hydroxybutyryl-CoA epimerase: CD934_03405.
(19) (S)-3-Hydroxyoctanoyl-CoA <=> 3-Oxooctanoyl-CoA. (S)-3-Hydroxyoctanoyl-CoA + NAD+ <=> 3-Oxooctanoyl-CoA + NADH + H+ (R04745, EC 1.1.1.35). Catalysed by 3-hydroxyacyl-CoA dehydrogenase / enoyl-CoA hydratase / 3-hydroxybutyryl-CoA epimerase: CD934_03405.
(20) 3-Oxooctanoyl-CoA <=> Hexanoyl-CoA + Acetyl-CoA. Hexanoyl-CoA + Acetyl-CoA <=> CoA + 3-Oxooctanoyl-CoA (R04747, EC 2.3.1.16). Catalysed by acetyl-CoA acyltransferase: CD934_06450, CD934_29160.
(21) Hexanoyl-CoA => trans-Hex-2-enoyl-CoA. Hexanoyl-CoA + FAD <=> trans-Hex-2-enoyl-CoA + FADH2 (R04751, EC 1.3.3.6, 1.3.8.7, 1.3.8.8). Catalysed by acyl-CoA oxidase: CD934_18120; acyl-CoA dehydrogenase: CD934_27240; long-chain-acyl-CoA dehydrogenase: CD934_21375.
(22) trans-Hex-2-enoyl-CoA <=> (S)-Hydroxyhexanoyl-CoA. (S)-Hydroxyhexanoyl-CoA <=> trans-Hex-2-enoyl-CoA + H2O (R04749, EC 4.2.1.17). Catalysed by enoyl-CoA hydratase: CD934_09765; 3-hydroxyacyl-CoA dehydrogenase / enoyl-CoA hydratase / 3-hydroxybutyryl-CoA epimerase: CD934_03405.
(23) (S)-Hydroxyhexanoyl-CoA <=> 3-Oxohexanoyl-CoA. (S)-Hydroxyhexanoyl-CoA + NAD+ <=> 3-Oxohexanoyl-CoA + NADH + H+ (R04748, EC 1.1.1.35). Catalysed by 3-hydroxyacyl-CoA dehydrogenase / enoyl-CoA hydratase / 3-hydroxybutyryl-CoA epimerase: CD934_03405.
(24) 3-Oxohexanoyl-CoA <=> Butanoyl-CoA + Acetyl-CoA. Acetyl-CoA + Butanoyl-CoA <=> CoA + 3-Oxohexanoyl-CoA (R01177, EC 2.3.1.16, 2.3.1.9). Catalysed by acetyl-CoA C-acetyltransferase: CD934_03410, CD934_10115, CD934_17755, CD934_19940; acetyl-CoA acyltransferase: CD934_06450, CD934_29160.
(25) Butanoyl-CoA <=> Crotonoyl-CoA. Butanoyl-CoA + FAD <=> FADH2 + Crotonoyl-CoA (R01175, EC 1.3.3.6, 1.3.8.7). Catalysed by acyl-CoA oxidase: CD934_18120; acyl-CoA dehydrogenase: CD934_27240.
(26) Crotonoyl-CoA <=> (S)-3-Hydroxybutanoyl-CoA. (S)-3-Hydroxybutanoyl-CoA <=> Crotonoyl-CoA + H2O (R03026, EC 4.2.1.17). Catalysed by enoyl-CoA hydratase: CD934_09765; 3-hydroxyacyl-CoA dehydrogenase / enoyl-CoA hydratase / 3-hydroxybutyryl-CoA epimerase: CD934_03405.
(27) (S)-3-Hydroxybutanoyl-CoA <=> Acetoacetyl-CoA. (S)-3-Hydroxybutanoyl-CoA + NAD+ <=> Acetoacetyl-CoA + NADH + H+ (R01975, EC 1.1.1.35). Catalysed by 3-hydroxyacyl-CoA dehydrogenase / enoyl-CoA hydratase / 3-hydroxybutyryl-CoA epimerase: CD934_03405.
(28) Acetoacetyl-CoA <=> Acetyl-CoA. 2 Acetyl-CoA <=> CoA + Acetoacetyl-CoA (R00238, EC 2.3.1.16, 2.3.1.9). Catalysed by acetyl-CoA C-acetyltransferase: CD934_03410, CD934_10115, CD934_17755, CD934_19940; acetyl-CoA acyltransferase: CD934_06450, CD934_29160.

Fatty acid biosynthesis, initiation (module M00082, partly present):
(1) Acetyl-CoA => Malonyl-CoA. ATP + Acetyl-CoA + HCO3- <=> ADP + Orthophosphate + Malonyl-CoA (R00742, EC 6.4.1.2). Catalysed by acetyl-CoA/propionyl-CoA/long-chain acyl-CoA carboxylase, biotin carboxylase, biotin carboxyl carrier protein: CD934_12135.
(2) Malonyl-CoA => Malonyl-[acyl-carrier protein]. Malonyl-CoA + Acyl-carrier protein <=> CoA + Malonyl-[acyl-carrier protein] (R01626, EC 2.3.1.39). Catalysed by [acyl-carrier-protein] S-malonyltransferase: CD934_23290, CD934_24090.
(3) From the substrate of step 1: Acetyl-CoA => Acetyl-[acyl-carrier protein]. Reaction R01624. No gene is listed for this step.
(4) Acetyl-[acyl-carrier protein] + Malonyl-[acyl-carrier protein] => Acetoacetyl-[acp]. Acetyl-[acyl-carrier protein] + Malonyl-[acyl-carrier protein] <=> Acetoacetyl-[acp] + CO2 + Acyl-carrier protein (R04355, EC 2.3.1.179). Catalysed by 3-oxoacyl-[acyl-carrier-protein] synthase II: CD934_10410, fabF (CD934_23275), CD934_23895, CD934_23900, CD934_24010, CD934_24020.
* Alternative to steps 3-4: Acetyl-CoA + Malonyl-[acyl-carrier protein] => Acetoacetyl-[acp]. Acetyl-CoA + Malonyl-[acyl-carrier protein] <=> Acetoacetyl-[acp] + CoA + CO2 (R10707, EC 2.3.1.180). Catalysed by 3-oxoacyl-[acyl-carrier-protein] synthase III: CD934_04215, CD934_23285.

Further reactions:
* Acetoacetyl-[acp] => (3R)-3-Hydroxybutanoyl-[acyl-carrier protein]. (3R)-3-Hydroxybutanoyl-[acyl-carrier protein] + NADP+ <=> Acetoacetyl-[acp] + NADPH + H+ (R04533, EC 1.1.1.100). Catalysed by 3-oxoacyl-[acyl-carrier protein] reductase: CD934_05070, CD934_05225, CD934_17750, fabG (CD934_24045), CD934_26510, fabG (CD934_26595), CD934_29065, CD934_29335, CD934_32965.
* (3R)-3-Hydroxybutanoyl-[acyl-carrier protein] => But-2-enoyl-[acyl-carrier protein]. (3R)-3-Hydroxybutanoyl-[acyl-carrier protein] <=> But-2-enoyl-[acyl-carrier protein] + H2O (R04428, EC 4.2.1.59). Catalysed by 3-hydroxyacyl-[acyl-carrier-protein] dehydratase: CD934_24035, CD934_24040.
* Butyryl-[acp] + Malonyl-[acyl-carrier protein] => 3-Oxohexanoyl-[acp]. Butyryl-[acp] + Malonyl-[acyl-carrier protein] <=> 3-Oxohexanoyl-[acp] + CO2 + Acyl-carrier protein (R04952, EC 2.3.1.179). Catalysed by 3-oxoacyl-[acyl-carrier-protein] synthase II: CD934_10410, fabF, CD934_23895, CD934_23900, CD934_24010, CD934_24020.
* 3-Oxohexanoyl-[acp] => (3R)-3-Hydroxyhexanoyl-[acyl-carrier protein]. (3R)-3-Hydroxyhexanoyl-[acyl-carrier protein] + NADP+ <=> 3-Oxohexanoyl-[acp] + NADPH + H+ (R04953, EC 1.1.1.100). Catalysed by 3-oxoacyl-[acyl-carrier protein] reductase: CD934_05070, CD934_05225, CD934_17750, fabG, CD934_26510, CD934_29065, CD934_29335, CD934_32965.
* (3R)-3-Hydroxyhexanoyl-[acyl-carrier protein] => trans-Hex-2-enoyl-[acp]. (3R)-3-Hydroxyhexanoyl-[acyl-carrier protein] <=> trans-Hex-2-enoyl-[acp] + H2O (R04954, EC 4.2.1.59). Catalysed by 3-hydroxyacyl-[acyl-carrier-protein] dehydratase: CD934_24035, CD934_24040.
* Hexanoyl-[acp] + Malonyl-[acyl-carrier protein] => 3-Oxooctanoyl-[acp]. Hexanoyl-[acp] + Malonyl-[acyl-carrier protein] <=> 3-Oxooctanoyl-[acp] + CO2 + Acyl-carrier protein (R04957, EC 2.3.1.179). Catalysed by 3-oxoacyl-[acyl-carrier-protein] synthase II: CD934_10410, fabF, CD934_23895, CD934_23900, CD934_24010, CD934_24020.
* 3-Oxooctanoyl-[acp] => (3R)-3-Hydroxyoctanoyl-[acyl-carrier protein]. (3R)-3-Hydroxyoctanoyl-[acyl-carrier protein] + NADP+ <=> 3-Oxooctanoyl-[acp] + NADPH + H+ (R04536, EC 1.1.1.100). Catalysed by 3-oxoacyl-[acyl-carrier protein] reductase: CD934_05070, CD934_05225, CD934_17750, fabG, CD934_26510, CD934_29065, CD934_29335, CD934_32965.
* (3R)-3-Hydroxyoctanoyl-[acyl-carrier protein] => trans-Oct-2-enoyl-[acp]. (3R)-3-Hydroxyoctanoyl-[acyl-carrier protein] <=> trans-Oct-2-enoyl-[acp] + H2O (R04537, EC 4.2.1.59). Catalysed by 3-hydroxyacyl-[acyl-carrier-protein] dehydratase: CD934_24035, CD934_24040.
* Octanoyl-[acp] + Malonyl-[acyl-carrier protein] => 3-Oxodecanoyl-[acp]. Octanoyl-[acp] + Malonyl-[acyl-carrier protein] <=> 3-Oxodecanoyl-[acp] + CO2 + Acyl-carrier protein (R04960, EC 2.3.1.179). Catalysed by 3-oxoacyl-[acyl-carrier-protein] synthase II: CD934_10410, fabF, CD934_23895, CD934_23900, CD934_24010, CD934_24020.
* 3-Oxodecanoyl-[acp] => (3R)-3-Hydroxydecanoyl-[acyl-carrier protein]. (3R)-3-Hydroxydecanoyl-[acyl-carrier protein] + NADP+ <=> 3-Oxodecanoyl-[acp] + NADPH (R04534, EC 1.1.1.100). Catalysed by 3-oxoacyl-[acyl-carrier protein] reductase: CD934_05070, CD934_05225, CD934_17750, fabG, CD934_26510, CD934_29065, CD934_29335, CD934_32965.
* (3R)-3-Hydroxydecanoyl-[acyl-carrier protein] => trans-Dec-2-enoyl-[acp]. (3R)-3-Hydroxydecanoyl-[acyl-carrier protein] <=> trans-Dec-2-enoyl-[acp] + H2O (R04535, EC 4.2.1.59). Catalysed by 3-hydroxyacyl-[acyl-carrier-protein] dehydratase: CD934_24035, CD934_24040.
* Decanoyl-[acp] + Malonyl-[acyl-carrier protein] => 3-Oxododecanoyl-[acp]. Decanoyl-[acp] + Malonyl-[acyl-carrier protein] <=> 3-Oxododecanoyl-[acp] + CO2 + Acyl-carrier protein (R04963, EC 2.3.1.179). Catalysed by 3-oxoacyl-[acyl-carrier-protein] synthase II: CD934_10410, fabF, CD934_23895, CD934_23900, CD934_24010, CD934_24020.
* 3-Oxododecanoyl-[acp] => (3R)-3-Hydroxydodecanoyl-[acyl-carrier protein]. (3R)-3-Hydroxydodecanoyl-[acyl-carrier protein] + NADP+ <=> 3-Oxododecanoyl-[acp] + NADPH + H+ (R04964, EC 1.1.1.100). Catalysed by 3-oxoacyl-[acyl-carrier protein] reductase: CD934_05070, CD934_05225, CD934_17750, fabG, CD934_26510, CD934_29065, CD934_29335, CD934_32965.
* (3R)-3-Hydroxydodecanoyl-[acyl-carrier protein] => trans-Dodec-2-enoyl-[acp]. (3R)-3-Hydroxydodecanoyl-[acyl-carrier protein] <=> trans-Dodec-2-enoyl-[acp] + H2O (R04965, EC 4.2.1.59). Catalysed by 3-hydroxyacyl-[acyl-carrier-protein] dehydratase: CD934_24035, CD934_24040.
* Dodecanoyl-[acyl-carrier protein] + Malonyl-[acyl-carrier protein] => 3-Oxotetradecanoyl-[acp]. Dodecanoyl-[acyl-carrier protein] + Malonyl-[acyl-carrier protein] <=> 3-Oxotetradecanoyl-[acp] + CO2 + Acyl-carrier protein (R04726, EC 2.3.1.179). Catalysed by 3-oxoacyl-[acyl-carrier-protein] synthase II: CD934_10410, fabF, CD934_23895, CD934_23900, CD934_24010, CD934_24020.
* 3-Oxotetradecanoyl-[acp] => (3R)-3-Hydroxytetradecanoyl-[acyl-carrier protein]. (3R)-3-Hydroxytetradecanoyl-[acyl-carrier protein] + NADP+ <=> 3-Oxotetradecanoyl-[acp] + NADPH + H+ (R04566, EC 1.1.1.100). Catalysed by 3-oxoacyl-[acyl-carrier protein] reductase: CD934_05070, CD934_05225, CD934_17750, fabG, CD934_26510, CD934_29065, CD934_29335, CD934_32965.
* (3R)-3-Hydroxytetradecanoyl-[acyl-carrier protein] => trans-Tetradec-2-enoyl-[acp]. (3R)-3-Hydroxytetradecanoyl-[acyl-carrier protein] <=> trans-Tetradec-2-enoyl-[acp] + H2O (R04568, EC 4.2.1.59). Catalysed by 3-hydroxyacyl-[acyl-carrier-protein] dehydratase: CD934_24035, CD934_24040.
* Tetradecanoyl-[acp] + Malonyl-[acyl-carrier protein] => 3-Oxohexadecanoyl-[acp]. Tetradecanoyl-[acp] + Malonyl-[acyl-carrier protein] <=> 3-Oxohexadecanoyl-[acp] + CO2 + Acyl-carrier protein (R04968, EC 2.3.1.179). Catalysed by 3-oxoacyl-[acyl-carrier-protein] synthase II: CD934_10410, fabF, CD934_23895, CD934_23900, CD934_24010, CD934_24020.
* 3-Oxohexadecanoyl-[acp] => (3R)-3-Hydroxypalmitoyl-[acyl-carrier protein]. (3R)-3-Hydroxypalmitoyl-[acyl-carrier protein] + NADP+ <=> 3-Oxohexadecanoyl-[acp] + NADPH + H+ (R04543, EC 1.1.1.100). Catalysed by 3-oxoacyl-[acyl-carrier protein] reductase: CD934_05070, CD934_05225, CD934_17750, fabG, CD934_26510, CD934_29065, CD934_29335, CD934_32965.
* (3R)-3-Hydroxypalmitoyl-[acyl-carrier protein] => trans-Hexadec-2-enoyl-[acp]. (3R)-3-Hydroxypalmitoyl-[acyl-carrier protein] <=> trans-Hexadec-2-enoyl-[acp] + H2O (R04544, EC 4.2.1.59). Catalysed by 3-hydroxyacyl-[acyl-carrier-protein] dehydratase: CD934_24035, CD934_24040.
* (6Z,9Z,12Z,15Z,18Z,21Z)-Tetracosahexaenoyl-CoA => (2E,6Z,9Z,12Z,15Z,18Z,21Z)-Tetracosaheptaenoyl-CoA. (6Z,9Z,12Z,15Z,18Z,21Z)-Tetracosahexaenoyl-CoA + Oxygen <=> (2E,6Z,9Z,12Z,15Z,18Z,21Z)-Tetracosaheptaenoyl-CoA + Hydrogen peroxide (R07934, EC 1.3.3.6). Catalysed by acyl-CoA oxidase: CD934_18120.
* (6Z,9Z,12Z,15Z,18Z)-Tetracosapentaenoyl-CoA => (2E,6Z,9Z,12Z,15Z,18Z)-Tetracosahexaenoyl-CoA. (6Z,9Z,12Z,15Z,18Z)-Tetracosapentaenoyl-CoA + Oxygen <=> (2E,6Z,9Z,12Z,15Z,18Z)-Tetracosahexaenoyl-CoA + Hydrogen peroxide (R07950, EC 1.3.3.6). Catalysed by acyl-CoA oxidase: CD934_18120.
* Hexadecanoic acid => Palmitoyl-CoA. ATP + Hexadecanoic acid + CoA <=> AMP + Palmitoyl-CoA + Diphosphate (R01280, EC 6.2.1.3). Catalysed by long-chain-fatty-acid---CoA ligase: CD934_00560, CD934_01950, CD934_04260, CD934_17760, CD934_22510, CD934_24835, CD934_27220, CD934_29270.
* Hexadecanoyl-[acp] => 3-Oxostearoyl-[acp]. Hexadecanoyl-[acp] + Malonyl-[acyl-carrier protein] <=> 3-Oxostearoyl-[acp] + Acyl-carrier protein + CO2 (R07762, EC 2.3.1.179). Catalysed by 3-oxoacyl-[acyl-carrier-protein] synthase II: CD934_10410, fabF, CD934_23895, CD934_23900, CD934_24010, CD934_24020.
* 3-Oxostearoyl-[acp] => (3R)-3-Hydroxyoctadecanoyl-[acyl-carrier protein]. 3-Oxostearoyl-[acp] + NADPH + H+ <=> (3R)-3-Hydroxyoctadecanoyl-[acyl-carrier protein] + NADP+ (R07763, EC 1.1.1.100). Catalysed by 3-oxoacyl-[acyl-carrier protein] reductase: CD934_05070, CD934_05225, CD934_17750, fabG, CD934_26510, CD934_29065, CD934_29335, CD934_32965.
* (3R)-3-Hydroxyoctadecanoyl-[acyl-carrier protein] => (2E)-Octadecenoyl-[acp]. (3R)-3-Hydroxyoctadecanoyl-[acyl-carrier protein] <=> (2E)-Octadecenoyl-[acp] + H2O (R07764, EC 2.3.1.-, 4.2.1.-). Catalysed by 3-hydroxyacyl-[acyl-carrier-protein] dehydratase: CD934_24035, CD934_24040.
* Links Octadecanoyl-[acyl-carrier protein] and Oleoyl-[acyl-carrier protein]. Octadecanoyl-[acyl-carrier protein] + 2 Reduced ferredoxin + Oxygen + 2 H+ <=> Oleoyl-[acyl-carrier protein] + 2 Oxidized ferredoxin + 2 H2O (R03370, EC 1.14.19.2). Catalysed by acyl-[acyl-carrier protein] desaturase: CD934_03475.
* Links Stearoyl-CoA and Oleoyl-CoA. Stearoyl-CoA + 2 Ferrocytochrome b5 + Oxygen + 2 H+ <=> Oleoyl-CoA + 2 Ferricytochrome b5 + 2 H2O (R02222, EC 1.14.19.1). Catalysed by stearoyl-CoA desaturase (Delta-9 desaturase): CD934_19695.

Modules complete in this genome:
* beta-Oxidation, acyl-CoA synthesis (M00086)
* beta-Oxidation (M00087)
